Pathway: Glyoxylate and dicarboxylate metabolism - Burkholderia humptydooensis 2002721687
KEGG pathway bul00630
Organism: Burkholderia humptydooensis 2002721687 (Prokaryotes > Bacteria > Betaproteobacteria > Burkholderia)
Projected from a reference pathway through KEGG orthologs, so not all of it need apply to this organism.
Class: Metabolism > Carbohydrate metabolism

## Glyoxylate cycle (module M00012, complete in this genome)
Step 1: Acetyl-CoA + Oxaloacetate <=> Citrate. Citrate + CoA <=> Acetyl-CoA + H2O + Oxaloacetate (R00351, EC 2.3.3.1, 2.3.3.5). Catalysed by citrate synthase: BW21_3072, gltA (BW21_3766); 2-methylcitrate synthase: BW21_4045.
Step 2: Citrate <=> cis-Aconitate. Citrate <=> cis-Aconitate + H2O (R01325, EC 4.2.1.3). Catalysed by aconitate hydratase: acnA (BW21_2661), acnA (BW21_3777).
Step 3: cis-Aconitate <=> Isocitrate. Isocitrate <=> cis-Aconitate + H2O (R01900, EC 4.2.1.3). Catalysed by aconitate hydratase: acnA.
Step 4: Isocitrate => Glyoxylate. Isocitrate <=> Succinate + Glyoxylate (R00479, EC 4.1.3.1). Catalysed by isocitrate/methylisocitrate lyase: aceA (BW21_1580).
Step 5: Acetyl-CoA + Glyoxylate <=> (S)-Malate. (S)-Malate + CoA <=> Acetyl-CoA + H2O + Glyoxylate (R00472, EC 2.3.3.9). Catalysed by malate synthase: aceB (BW21_1576).
Step 6: (S)-Malate <=> Oxaloacetate. (S)-Malate + NAD+ <=> Oxaloacetate + NADH + H+ (R00342, EC 1.1.1.37). Catalysed by malate dehydrogenase: mdh (BW21_3773).

## Further reactions
Acetyl-CoA => Acetoacetyl-CoA. 2 Acetyl-CoA <=> CoA + Acetoacetyl-CoA (R00238, EC 2.3.1.9). Catalysed by acetyl-CoA C-acetyltransferase: BW21_137, BW21_1842, BW21_1848, BW21_3511.
Acetoacetyl-CoA => (R)-3-Hydroxybutanoyl-CoA. (R)-3-Hydroxybutanoyl-CoA + NADP+ <=> Acetoacetyl-CoA + NADPH + H+ (R01977, EC 1.1.1.36). Catalysed by acetoacetyl-CoA reductase: phbB-1 (BW21_1843), phbB (BW21_4610).
2-Phosphoglycolate => Glycolate. 2-Phosphoglycolate + H2O <=> Glycolate + Orthophosphate (R01334, EC 3.1.3.18). Catalysed by phosphoglycolate phosphatase: BW21_1327, gph (BW21_617).
Glycolate + Oxygen <=> Glyoxylate + Hydrogen peroxide (R00475, EC 1.1.3.15). Catalysed by glycolate dehydrogenase FAD-linked subunit: BW21_860; glycolate dehydrogenase FAD-binding subunit: BW21_859; glycolate dehydrogenase iron-sulfur subunit: BW21_858.
Hydrogen peroxide => Oxygen. 2 Hydrogen peroxide <=> Oxygen + 2 H2O (R00009, EC 1.11.1.6). Catalysed by catalase: BW21_128, BW21_4220.
Glyoxylate + L-Glutamate => 2-Oxoglutarate + Glycine. Glycine + 2-Oxoglutarate <=> Glyoxylate + L-Glutamate (R00372, EC 2.6.1.-). Catalysed by 2-aminoadipate transaminase: BW21_2878, BW21_5951.
Glyoxylate => Glycine. L-Alanine + Glyoxylate <=> Pyruvate + Glycine (R00369, EC 2.6.1.-). Catalysed by 2-aminoadipate transaminase: BW21_2878, BW21_5951.
Glycine => L-Serine. 5,10-Methylenetetrahydrofolate + Glycine + H2O <=> Tetrahydrofolate + L-Serine (R00945, EC 2.1.2.1). Catalysed by glycine hydroxymethyltransferase: glyA2 (BW21_5058), BW21_942.
Hydroxypyruvate => D-Glycerate. D-Glycerate + NAD+ <=> Hydroxypyruvate + NADH + H+ (R01388, EC 1.1.1.81). Catalysed by glyoxylate/hydroxypyruvate/2-ketogluconate reductase: BW21_1318, ghrB (BW21_1901); glyoxylate/hydroxypyruvate reductase: BW21_3545.
Hydroxypyruvate => D-Glycerate. D-Glycerate + NADP+ <=> Hydroxypyruvate + NADPH + H+ (R01392, EC 1.1.1.79, 1.1.1.81). Catalysed by glyoxylate/hydroxypyruvate/2-ketogluconate reductase: BW21_1318, ghrB; glyoxylate/hydroxypyruvate reductase: BW21_3545.
Glycine => Ammonia. Glycine + Tetrahydrofolate + NAD+ <=> 5,10-Methylenetetrahydrofolate + Ammonia + CO2 + NADH + H+ (R01221, EC 1.4.1.27). Catalysed by glycine cleavage system P protein (glycine dehydrogenase): gcvP (BW21_274); dihydrolipoyl dehydrogenase: lpdA (BW21_1484), lpdA (BW21_2271), lpdA (BW21_4371); glycine cleavage system T protein (aminomethyltransferase): gcvT (BW21_276); glycine cleavage system H protein: gcvH (BW21_275).
Glyoxylate => 2-Hydroxy-3-oxopropanoate. 2 Glyoxylate <=> 2-Hydroxy-3-oxopropanoate + CO2 (R00013, EC 4.1.1.47). Catalysed by tartronate-semialdehyde synthase: gcl (BW21_1750).
Oxalate => Formate. Oxalate <=> Formate + CO2 (R00522, EC 4.1.1.2). Catalysed by oxalate decarboxylase: BW21_5472.
Formate <=> CO2. Formate + NAD+ <=> H+ + CO2 + NADH (R00519, EC 1.17.1.9). Catalysed by formate dehydrogenase major subunit: BW21_1174, fdnG (BW21_3701), BW21_3702; formate dehydrogenase iron-sulfur subunit: BW21_1175, fdxH (BW21_3700); formate dehydrogenase subunit delta: BW21_1173; formate dehydrogenase subunit gamma: BW21_1176, BW21_3699.
Glycolate <=> Glyoxylate. Glycolate + NADP+ <=> Glyoxylate + NADPH + H+ (R00465, EC 1.1.1.79). Catalysed by glyoxylate/hydroxypyruvate/2-ketogluconate reductase: BW21_1318, ghrB; glyoxylate/hydroxypyruvate reductase: BW21_3545.
Glycolate => Glyoxylate. Glycolate + Acceptor <=> Glyoxylate + Reduced acceptor (R00476, EC 1.1.99.14). Catalysed by glycolate dehydrogenase FAD-linked subunit: BW21_860; glycolate dehydrogenase FAD-binding subunit: BW21_859; glycolate dehydrogenase iron-sulfur subunit: BW21_858.
L-Glutamate => L-Glutamine. ATP + L-Glutamate + Ammonia <=> ADP + Orthophosphate + L-Glutamine (R00253, EC 6.3.1.2). Catalysed by glutamine synthetase: BW21_1446, glnA (BW21_1463), BW21_3853.
Hydroxypyruvate <=> 2-Hydroxy-3-oxopropanoate (R01394, EC 5.3.1.22). Catalysed by hydroxypyruvate isomerase: hyi (BW21_1749).
D-Glycerate <=> 2-Hydroxy-3-oxopropanoate. D-Glycerate + NAD+ <=> 2-Hydroxy-3-oxopropanoate + NADH + H+ (R01745, EC 1.1.1.60). Catalysed by 2-hydroxy-3-oxopropionate reductase: BW21_1748.
D-Glycerate <=> 2-Hydroxy-3-oxopropanoate. D-Glycerate + NADP+ <=> 2-Hydroxy-3-oxopropanoate + NADPH + H+ (R01747, EC 1.1.1.60). Catalysed by 2-hydroxy-3-oxopropionate reductase: BW21_1748.
D-Glycerate => 2-Phospho-D-glycerate. D-Glycerate + ATP <=> 2-Phospho-D-glycerate + ADP (R08572, EC 2.7.1.165). Catalysed by glycerate 2-kinase: BW21_1698, BW21_4187.
Acetate => Acetyl-CoA. ATP + Acetate + CoA <=> AMP + Diphosphate + Acetyl-CoA (R00235, EC 6.2.1.1). Catalysed by acetyl-CoA synthetase: BW21_2470, acs (BW21_3880), BW21_5112.
4-Hydroxy-2-oxoglutarate <=> Pyruvate + Glyoxylate (R00470, EC 4.1.3.42). Catalysed by 2-dehydro-3-deoxyphosphogluconate aldolase / (4S)-4-hydroxy-2-oxoglutarate aldolase: eda (BW21_774).
N-Formylderivatives => Formate. N-Formyl-L-glutamate + H2O <=> Formate + L-Glutamate (R00525, EC 3.5.1.68). Catalysed by N-formylglutamate deformylase: hutG (BW21_1444).
N-Formylderivatives => Formate. 10-Formyltetrahydrofolate + H2O <=> Formate + Tetrahydrofolate (R00944, EC 3.5.1.10). Catalysed by formyltetrahydrofolate deformylase: purU (BW21_3353), purU (BW21_5069).
N-Formylderivatives => Formate. L-Formylkynurenine + H2O <=> Formate + L-Kynurenine (R01959, EC 3.5.1.9). Catalysed by arylformamidase: kynB (BW21_3114).
meso-Tartaric acid <=> 2-Hydroxy-3-oxosuccinate. meso-Tartaric acid + NAD+ <=> 2-Hydroxy-3-oxosuccinate + NADH + H+ (R02545, EC 1.1.1.93). Catalysed by tartrate dehydrogenase/decarboxylase / D-malate dehydrogenase: BW21_4274.
(R,R)-Tartaric acid <=> 2-Hydroxy-3-oxosuccinate. (R,R)-Tartaric acid + NAD+ <=> 2-Hydroxy-3-oxosuccinate + NADH + H+ (R06180, EC 1.1.1.93). Catalysed by tartrate dehydrogenase/decarboxylase / D-malate dehydrogenase: BW21_4274.

## Compounds on the reference map, across all species
Oxygen; CO2; Ammonia; Pyruvate; Acetyl-CoA; L-Glutamate; 2-Oxoglutarate; Hydrogen peroxide; Acetate; Oxaloacetate; Glycine; Succinate; Glyoxylate; Formate; L-Glutamine; L-Serine; Succinyl-CoA; Propanoyl-CoA; Glycerone phosphate; Butanoyl-CoA; (S)-Malate; Citrate; Glycolate; Hydroxypyruvate; 3-Phospho-D-glycerate; Oxalate; D-Glycerate; Glycolaldehyde; Isocitrate; Oxalyl-CoA; Acetoacetyl-CoA; cis-Aconitate; meso-Tartaric acid; 2-Phospho-D-glycerate; (S)-Methylmalonyl-CoA; Formyl-CoA; Crotonoyl-CoA; Pentanoyl-CoA; (R,R)-Tartaric acid; Dihydroxyfumarate; 2-Phosphoglycolate; 4-Hydroxy-2-oxoglutarate; 2-Hydroxy-3-oxopropanoate; D-Ribulose 1,5-bisphosphate; (R)-Methylmalonyl-CoA; Ethylene glycol; Mesaconate; 3-Ethylmalate; 3-Oxalomalate; 3-Propylmalate; Formyl phosphate; 2-Hydroxy-3-oxoadipate; 2-Hydroxy-3-oxosuccinate; trans-2,3-Epoxysuccinate; (R)-3-Hydroxybutanoyl-CoA; L-threo-3-Methylaspartate; L-Malyl-CoA; L-erythro-3-Methylmalyl-CoA; 2-Methylfumaryl-CoA; N-Formylderivatives; (2S)-Ethylmalonyl-CoA; (2S)-Methylsuccinyl-CoA; (2R)-Ethylmalonyl-CoA; D-Ribulose 1-phosphate

## Modules complete in this genome
Glyoxylate cycle (M00012)
Glycine cleavage system (M00621)

## Related pathways
Glycolysis / Gluconeogenesis; Citrate cycle (TCA cycle); Pentose phosphate pathway; Ascorbate and aldarate metabolism; Fatty acid degradation; Purine metabolism; Alanine, aspartate and glutamate metabolism; Glycine, serine and threonine metabolism; Pyruvate metabolism; Carbon fixation by Calvin cycle; Vitamin B6 metabolism; Nitrogen metabolism
